L-arginine biosynthesis III (via N-acetyl-L-citrulline) in Opitutus sp. GAS368
Subsystem of Opitutus_sp_GAS368 (AuReMe/HoloInteract), a genome-scale metabolic model of Opitutus sp. GAS368. It holds 6 reactions and 8 genes.

- L-aspartate + L-citrulline + ATP → H+ + L-arginino-succinate + diphosphate + AMP in the cytosol. argininosuccinate synthase, encoded by BLU29_RS05885.
- L-arginino-succinate ⇌ L-arginine + fumarate in the cytosol. argininosuccinate lyase, encoded by BLU29_RS00885.
- 2 ATP + L-glutamine + hydrogencarbonate + H2O → L-glutamate + carbamoyl phosphate + 2 ADP + phosphate + 2 H+ in the cytosol. glutamine-hydrolyzing carbamoyl-phosphate synthase small subunit, encoded by (BLU29_RS05805) or (BLU29_RS05240).
- L-glutamate + acetyl-CoA ⇌ H+ + N-acetyl-L-glutamate + CoA in the cytosol. amino-acid N-acetyltransferase, encoded by (BLU29_RS16975) or (BLU29_RS05910).
- N-acetyl-L-glutamate + ATP ⇌ N-acetylglutamyl-phosphate + ADP in the cytosol. acetylglutamate kinase, encoded by BLU29_RS05905.
- N-acetyl-L-glutamate 5-semialdehyde + NADP+ + phosphate ⇌ H+ + N-acetylglutamyl-phosphate + NADPH in the cytosol. N-acetyl-gamma-glutamyl-phosphate reductase, encoded by BLU29_RS05915.

Genes: BLU29_RS05905, BLU29_RS00885, BLU29_RS05885, BLU29_RS05805, BLU29_RS05240, BLU29_RS05915, BLU29_RS16975, BLU29_RS05910